Path2Models BMID000000141939: Aminobenzoate degradation
Organism: Actinosynnema mirum (strain ATCC 29888 / DSM 43827 / NBRC 14064 / IMRU 3971)
14 reactions and 25 genes.
The model assigns no subsystems; reactions are grouped by the KEGG pathway of their KEGG reaction, so a group may be only a fragment of its pathway. Arrows are two-way because the pipeline did not curate directions.

reaction | equation | compartment | EC | gene rule | PMID
(S)-3-Hydroxybutanoyl-CoA hydro-lyase | H2O + crotonoyl-CoA(4-) <-> (S)-3-hydroxybutanoyl-CoA(4-) | intracellular | 4.2.1.-, 4.2.1.116, 4.2.1.17, 4.2.1.55 | Amir_3165 or Amir_4372 or Amir_5669 or Amir_6065 or Amir_6226 or Amir_6663 or MetaCyc_GH7R_806_MONOMER or MetaCyc_GH7R_1258_MONOMER or MetaCyc_GH7R_1797_MONOMER or MetaCyc_GH7R_1806_MONOMER or MetaCyc_GH7R_3212_MONOMER or MetaCyc_GH7R_5187_MONOMER or MetaCyc_GH7R_5347_MONOMER or MetaCyc_GH7R_5369_MONOMER or MetaCyc_GH7R_5378_MONOMER or MetaCyc_GH7R_6130_MONOMER or MetaCyc_GH7R_6192_MONOMER or MetaCyc_GH7R_6292_MONOMER or MetaCyc_GH7R_6734_MONOMER | -
4-Nitrophenyl phosphate phosphohydrolase | H2O + 4-nitrophenyl phosphate <-> H(+) + 4-nitrophenolate + phosphate | intracellular | 3.1.3.1, 3.1.3.2, 3.1.3.41 | Amir_1840 | -
R07697 | boric acid + phenol <-> phenylboronic acid + dioxygen | intracellular | 1.14.-.- | Amir_4384 | -
R05265 | 3 H(+) + 2-hydroxy-4-nitrophenolate + dioxygen <-> nitrite + H2O + benzene-1,2,4-triol | intracellular | 1.14.-.- | Amir_4384 | -
nitrobenzene 1,2-dioxygenase | H(+) + dioxygen + nitrobenzene <-> nitrite + catechol | intracellular | 1.14.-.- | Amir_4384 | -
Anthranilate,NADH:oxygen oxidoreductase (1,2-hydroxylating, deaminating, decarboxylating) | 3 H(+) + NADH(2-) + anthranilate + dioxygen <-> CO(2) + NH4(+) + catechol + NAD(+) | intracellular | 1.14.12.1 | Amir_5152 | -
Anthranilate,NADPH:oxygen oxidoreductase (1,2-hydroxylating, deaminating, decarboxylating) | 3 H(+) + anthranilate + dioxygen + NADPH <-> CO(2) + NH4(+) + catechol + NADP(+) | intracellular | 1.14.12.1 | Amir_5152 | -
aniline dioxygenase | dioxygen + aniline <-> NH4(+) + catechol | intracellular | 1.14.-.- | Amir_4384 | -
Acylamide aminohydrolase | H2O + benzamide <-> NH4(+) + benzoate | intracellular | 3.5.1.13, 3.5.1.4, 3.5.5.1 | Amir_3429 | -
Benzaldehyde:NAD+ oxidoreductase | H2O + benzaldehyde + NAD(+) <-> 2 H(+) + NADH(2-) + benzoate | intracellular | 1.17.1.4, 1.2.1.21, 1.2.1.24, 1.2.1.28, 1.2.1.29, 1.2.1.3, 1.2.1.36, 1.2.1.39, 1.2.1.5, 1.2.1.64, 1.5.1.12 | Amir_2506 | -
Benzoyl phosphate phosphohydrolase | H2O + Benzoyl phosphate <-> 2 H(+) + benzoate + phosphate | intracellular | 3.6.1.7 | Amir_5955 | -
benzaldehyde:NADP+ oxidoreductase | H2O + benzaldehyde + NADP(+) <-> 2 H(+) + benzoate + NADPH | intracellular | 1.2.1.28, 1.2.1.5, 1.2.1.7 | Amir_2506 | -
4-hydroxybenzaldehyde:NAD+ oxidoreductase | H2O + 4-hydroxybenzaldehyde + NAD(+) <-> 2 H(+) + NADH(2-) + 4-hydroxybenzoate | intracellular | 1.17.1.4, 1.2.1.28, 1.2.1.64, 1.2.1.67 | Amir_2506 | -
4-Hydroxybenzaldehyde:NADP+ oxidoreductase | H2O + NADP(+) + 4-hydroxybenzaldehyde <-> 2 H(+) + 4-hydroxybenzoate + NADPH | intracellular | 1.2.1.-, 1.2.1.64, 1.2.1.7 | Amir_2506 | -

Genes: Amir_3165, Amir_4372, Amir_5669, Amir_6065, Amir_6226, Amir_6663, MetaCyc_GH7R_806_MONOMER, MetaCyc_GH7R_1258_MONOMER, MetaCyc_GH7R_1797_MONOMER, MetaCyc_GH7R_1806_MONOMER, MetaCyc_GH7R_3212_MONOMER, MetaCyc_GH7R_5187_MONOMER, MetaCyc_GH7R_5347_MONOMER, MetaCyc_GH7R_5369_MONOMER, MetaCyc_GH7R_5378_MONOMER, MetaCyc_GH7R_6130_MONOMER, MetaCyc_GH7R_6192_MONOMER, MetaCyc_GH7R_6292_MONOMER, MetaCyc_GH7R_6734_MONOMER, Amir_2506, Amir_1840, Amir_4384, Amir_5152, Amir_5955, Amir_3429